One subsystem of AGORA2 Klebsiella pneumoniae subsp pneumoniae KPNIH14, a genome-scale metabolic model of Klebsiella pneumoniae subsp pneumoniae KPNIH14, version 2.01: 35 reactions and 101 genes.
Reactions are grouped by the subsystem they have in other AGORA2 strains.

1. 6-phospho-beta-glucosidase, EC 3.2.1.86
   H2O + Salicin 6-phosphate -> 2-(Hydroxymethyl)phenol + D-Glucose 6-phosphate  (cytoplasm)
   Genes: KPNIH14_RS12780 or WP_002901977.1 or KPNIH14_RS17075 or KPNIH14_RS06515 or WP_050562012.1 or KPNIH14_RS19950 or KPNIH14_RS09440 or WP_002916322.1 or WP_002912837.1 or WP_002914970.1 or WP_002914881.1 or WP_002913829.1 or KPNIH14_RS18275 or KPNIH14_RS23425 or WP_004148093.1 or WP_002886908.1
   MetaNetX MNXR68225

2. alpha-D-Glucose 6-phosphate ketol-isomerase, EC 5.3.1.9
   D-Glucose 6-phosphate <-> beta-D-glucose 6-phosphate  (cytoplasm)
   Genes: WP_002884631.1 or KPNIH14_RS12170
   MetaNetX MNXR69084

3. beta-D-Glucose 6-phosphate ketol-isomerase, EC 5.3.1.9
   beta-D-glucose 6-phosphate <-> D-Fructose 6-phosphate  (cytoplasm)
   Genes: KPNIH14_RS12170 or WP_002884631.1
   MetaNetX MNXR82946

4. Phosphofructokinase, EC 2.7.1.11
   ATP + D-Fructose 6-phosphate -> ADP + D-Fructose 1,6-bisphosphate + H+  (cytoplasm)
   Genes: KPNIH14_RS14290 or KPNIH14_RS10700 or KPNIH14_RS10850
   MetaNetX MNXR102507

5. Fructose-Bisphosphate Aldolase, EC 4.1.2.13
   D-Fructose 1,6-bisphosphate <-> Dihydroxyacetone phosphate + Glyceraldehyde 3-phosphate  (cytoplasm)
   Genes: KPNIH14_RS19845 or KPNIH14_RS26250 or KPNIH14_RS18405
   Rhea 14732; KEGG R01068; MetaNetX MNXR99459

6. Triose-Phosphate Isomerase, EC 5.3.1.1
   Dihydroxyacetone phosphate <-> Glyceraldehyde 3-phosphate  (cytoplasm)
   Genes: KPNIH14_RS03595 or KPNIH14_RS07895 or WP_002914818.1
   KEGG R01015; MetaNetX MNXR104918

7. Glyceraldehyde-3-Phosphate Dehydrogenase, EC 1.2.1.12, 1.2.1.59
   Glyceraldehyde 3-phosphate + NAD+ + phosphate <-> 3-Phospho-D-glyceroyl phosphate + H+ + NADH  (cytoplasm)
   Genes: KPNIH14_RS19180 or KPNIH14_RS14750
   Rhea 10303; KEGG R01061; MetaNetX MNXR100040

8. Acylphosphatase, EC 3.6.1.7
   3-Phospho-D-glyceroyl phosphate + H2O -> 3-Phospho-D-glycerate + H+ + phosphate  (cytoplasm)
   Genes: KPNIH14_RS07505
   KEGG R01515; MetaNetX MNXR95410

9. Phosphoglycerate Kinase, EC 2.7.2.3
   3-Phospho-D-glycerate + ATP <-> 3-Phospho-D-glyceroyl phosphate + ADP  (cytoplasm)
   Genes: KPNIH14_RS19840 or WP_002916508.1
   Rhea 14804; KEGG R01512; MetaNetX MNXR102538

10. D-Glyceraldehyde-3-phosphate:NADP+ oxidoreductase(phosphorylating), EC 1.2.1.13, 1.2.1.59
   Glyceraldehyde 3-phosphate + NADP+ + phosphate <-> 3-Phospho-D-glyceroyl phosphate + H+ + NADPH  (cytoplasm)
   Genes: KPNIH14_RS15150 or KPNIH14_RS07470 or KPNIH14_RS03210
   MetaNetX MNXR50925

11. Phosphoglycerate Mutase, EC 5.4.2.1, 5.4.2.11, 5.4.2.12
   D-Glycerate 2-phosphate <-> 3-Phospho-D-glycerate  (cytoplasm)
   Genes: KPNIH14_RS21830 or KPNIH14_RS09125 or KPNIH14_RS10295 or WP_004152046.1 or KPNIH14_RS07100
   Rhea 15904; KEGG R01518; MetaNetX MNXR102547

12. Fructose-Bisphosphatase, EC 3.1.3.11
   D-Fructose 1,6-bisphosphate + H2O -> D-Fructose 6-phosphate + phosphate  (cytoplasm)
   Genes: KPNIH14_RS07915 or KPNIH14_RS12895 or KPNIH14_RS01720
   MetaNetX MNXR99465

13. Glucose-6-Phosphate Isomerase, EC 5.3.1.9
   D-Glucose 6-phosphate <-> D-Fructose 6-phosphate  (cytoplasm)
   Genes: KPNIH14_RS12170 or WP_002884631.1
   MetaNetX MNXR102535

14. Phosphoglucomutase, EC 5.4.2.2, 5.4.2.5, 5.4.2.8
   D-Glucose 1-phosphate <-> D-Glucose 6-phosphate  (cytoplasm)
   Genes: KPNIH14_RS22075
   KEGG R08639; MetaNetX MNXR102548

15. Salicin 6 phosphate glucohydrolase, EC 3.2.1.86
   H2O + Salicin 6-phosphate -> 2-(Hydroxymethyl)phenol + beta-D-glucose 6-phosphate  (cytoplasm)
   Genes: KPNIH14_RS24905 or KPNIH14_RS23425 or KPNIH14_RS18275 or WP_002913829.1 or WP_002886908.1 or WP_004148093.1 or KPNIH14_RS19950 or WP_050562012.1 or KPNIH14_RS06515 or WP_002901977.1 or KPNIH14_RS12780 or KPNIH14_RS17075 or WP_002914970.1 or WP_002914881.1 or KPNIH14_RS09440 or WP_002912837.1 or WP_002916322.1 or WP_002916322.1 or WP_002912837.1 or KPNIH14_RS09440 or WP_002914881.1 or WP_002914970.1 or KPNIH14_RS17075 or KPNIH14_RS12780 or WP_002901977.1 or KPNIH14_RS06515 or KPNIH14_RS19950 or WP_050562012.1 or WP_004148093.1 or WP_002886908.1 or WP_002913829.1 or KPNIH14_RS18275 or KPNIH14_RS23425
   MetaNetX MNXR54928

16. Arbutin 6-phosphate glucohydrolase, EC 3.2.1.86
   Arbutin 6-phosphate + H2O -> D-Glucose 6-phosphate + Hydroquinone  (cytoplasm)
   Genes: KPNIH14_RS06515 or WP_050562012.1 or KPNIH14_RS19950 or KPNIH14_RS12780 or WP_002901977.1 or KPNIH14_RS17075 or WP_002914970.1 or WP_002914881.1 or KPNIH14_RS09440 or WP_002916322.1 or WP_002912837.1 or KPNIH14_RS23425 or KPNIH14_RS18275 or WP_002913829.1 or WP_002886908.1 or WP_004148093.1
   MetaNetX MNXR80352

17. Arbutin 6-phosphate glucohydrolase, EC 3.2.1.86
   Arbutin 6-phosphate + H2O -> beta-D-glucose 6-phosphate + Hydroquinone  (cytoplasm)
   Genes: KPNIH14_RS24905 or KPNIH14_RS23425 or KPNIH14_RS18275 or WP_002913829.1 or WP_002886908.1 or WP_004148093.1 or KPNIH14_RS06515 or WP_050562012.1 or KPNIH14_RS19950 or KPNIH14_RS12780 or WP_002901977.1 or KPNIH14_RS17075 or WP_002914970.1 or WP_002914881.1 or KPNIH14_RS09440 or WP_002916322.1 or WP_002912837.1 or WP_002912837.1 or WP_002916322.1 or KPNIH14_RS09440 or WP_002914881.1 or WP_002914970.1 or KPNIH14_RS17075 or WP_002901977.1 or KPNIH14_RS12780 or KPNIH14_RS19950 or WP_050562012.1 or KPNIH14_RS06515 or WP_004148093.1 or WP_002886908.1 or WP_002913829.1 or KPNIH14_RS18275 or KPNIH14_RS23425
   MetaNetX MNXR79708

18. alcohol dehydrogenase (ethanol), EC 1.1.1.1, 1.1.1.71
   Ethanol + NAD+ <-> Acetaldehyde + H+ + NADH  (cytoplasm)
   Genes: KPNIH14_RS16335 or WP_002901714.1 or WP_002886990.1 or KPNIH14_RS14365 or WP_004151585.1 or KPNIH14_RS03560 or WP_002901258.1 or WP_004151427.1 or KPNIH14_RS22900 or WP_004151164.1 or KPNIH14_RS15185 or KPNIH14_RS07795 or WP_002904422.1 or KPNIH14_RS0127455 or KPNIH14_RS15185 or WP_004151164.1 or KPNIH14_RS22900 or WP_004151427.1 or KPNIH14_RS0127455 or WP_002904422.1 or KPNIH14_RS07795 or WP_004151585.1 or KPNIH14_RS03560 or WP_002901714.1 or WP_002886990.1 or KPNIH14_RS14365 or KPNIH14_RS16335 or WP_002901258.1
   Rhea 25293; KEGG R00754; MetaNetX MNXR95725

19. Aldehyde Dehydrogenase (Acetaldehyde, NAD), EC 1.2.1.3, 1.2.1.5
   Acetaldehyde + H2O + NAD+ -> Acetate + 2 H+ + NADH  (cytoplasm)
   Genes: WP_004151035.1 or WP_004151810.1 or WP_004151779.1 or KPNIH14_RS08635 or WP_004152003.1 or WP_004151568.1 or KPNIH14_RS19810 or KPNIH14_RS24600 or WP_002915818.1
   Rhea 25297; KEGG R00710; MetaNetX MNXR95749

20. Acetyl Coenzyme A Synthetase, EC 6.2.1.1
   Acetate + ATP + CoA -> Acetyl-CoA + AMP + Diphosphate  (cytoplasm)
   Genes: KPNIH14_RS12495 or WP_002885145.1
   Rhea 23179; KEGG R00235; MetaNetX MNXR95413

21. pyruvate dehydrogenase (dihydrolipoamide) reversible, EC 2.3.1.12
   S-Acetyldihydrolipoamide + CoA <-> Acetyl-CoA + dihydrolipoamide  (cytoplasm)
   Genes: KPNIH14_RS13355 or KPNIH14_RS25825
   MetaNetX MNXR55828

22. pyruvate dehydrogenase (dihydrolipoamide dehydrogenase), EC 1.8.1.4
   dihydrolipoamide + NAD+ -> H+ + lipoamide + NADH  (cytoplasm)
   Genes: KPNIH14_RS25820 or WP_004151782.1
   MetaNetX MNXR55548

23. aldehyde dehydrogenase D glyceraldehyde NAD
   D-Glyceraldehyde + H2O + NAD+ -> D-glycerate + 2 H+ + NADH  (cytoplasm)
   Genes: WP_004151568.1 or WP_004152003.1 or KPNIH14_RS08635 or WP_004151779.1 or WP_004151810.1 or WP_004151035.1 or KPNIH14_RS24600 or WP_002915818.1 or KPNIH14_RS19810

24. 6-phospho-beta-glucosidase, EC 3.2.1.86
   6-Phospho-beta-D-glucosyl-(1,4)-D-glucose + H2O -> D-Glucose 6-phosphate + D-glucose  (cytoplasm)
   Genes: WP_004148093.1 or WP_002886908.1 or WP_002913829.1 or KPNIH14_RS18275 or KPNIH14_RS23425 or KPNIH14_RS09440 or WP_002916322.1 or WP_002912837.1 or WP_002914970.1 or WP_002914881.1 or KPNIH14_RS12780 or WP_002901977.1 or KPNIH14_RS17075 or KPNIH14_RS06515 or KPNIH14_RS19950 or WP_050562012.1 or WP_004148093.1 or WP_002886908.1 or WP_002913829.1 or KPNIH14_RS23425 or KPNIH14_RS18275 or KPNIH14_RS09440 or WP_002912837.1 or WP_002916322.1 or WP_002914970.1 or WP_002914881.1 or WP_002901977.1 or KPNIH14_RS12780 or KPNIH14_RS17075 or KPNIH14_RS19950 or WP_050562012.1 or KPNIH14_RS06515
   MetaNetX MNXR93692

25. Glucose-1-phosphatase, EC 3.1.3.10
   D-Glucose 1-phosphate + H2O <-> D-glucose + phosphate  (cytoplasm)
   Genes: KPNIH14_RS07395
   MetaNetX MNXR93648

26. aldose 1-epimerase (glucose), reversible, EC 5.1.3.3
   beta D-glucose <-> D-glucose  (cytoplasm)
   Genes: KPNIH14_RS21825 or WP_002914015.1 or KPNIH14_RS21810
   MetaNetX MNXR93728

27. Hexokinase (D-Glucose:ATP), EC 2.7.1.1, 2.7.1.2
   ATP + D-glucose -> ADP + D-Glucose 6-phosphate + H+  (cytoplasm)
   Genes: KPNIH14_RS10820 or WP_002913377.1 or KPNIH14_RS17480
   Rhea 17828; KEGG R00299; MetaNetX MNXR100612

28. Enolase, EC 4.2.1.11
   D-Glycerate 2-phosphate <-> H2O + Phosphoenolpyruvate  (cytoplasm)
   Genes: KPNIH14_RS25245 or WP_002915213.1 or KPNIH14_RS17865 or WP_004151109.1
   Rhea 10167; KEGG R00658; MetaNetX MNXR97932

29. Pyruvate Kinase, EC 2.7.1.40
   ADP + H+ + Phosphoenolpyruvate -> ATP + Pyruvate  (cytoplasm)
   Genes: KPNIH14_RS14050 or WP_002911440.1 or KPNIH14_RS21085 or WP_002908859.1
   Rhea 18160; KEGG R00200; MetaNetX MNXR103371

30. L-Lactate Dehydrogenase, EC 1.1.1.27
   L-lactate + NAD+ <-> H+ + NADH + Pyruvate  (cytoplasm)
   Genes: KPNIH14_RS07135 or WP_002904491.1 or KPNIH14_RS15165 or KPNIH14_RS14110 or KPNIH14_RS07135 or WP_002904491.1 or KPNIH14_RS15165 or KPNIH14_RS14110
   Rhea 23447; KEGG R00703; MetaNetX MNXR101040

31. phosphoenolpyruvate synthase, EC 2.7.9.2
   ATP + H2O + Pyruvate -> AMP + 2 H+ + Phosphoenolpyruvate + phosphate  (cytoplasm)
   Genes: WP_002909055.1 or KPNIH14_RS14190
   MetaNetX MNXR4414

32. fructose-1-phosphate kinase, EC 2.7.1.56
   ATP + D-Fructose 1-phosphate -> ADP + D-Fructose 1,6-bisphosphate + H+  (cytoplasm)
   Genes: ((KPNIH14_RS18160 or WP_002917970.1 or WP_002912941.1) and unknown gene) or KPNIH14_RS21820 or WP_002895144.1
   MetaNetX MNXR2301

33. ATPD-glucose 6-phosphotransferase, EC 2.7.1.1
   ATP + beta D-glucose -> ADP + beta-D-glucose 6-phosphate + H+  (cytoplasm)
   Genes: KPNIH14_RS17480 or WP_002913377.1 or KPNIH14_RS10820
   MetaNetX MNXR5673

34. 3-Phospho-D-erythronate hydro-lyase
   3-Phospho-D-erythronate <-> H2O + Phosphoenol-4-deoxy-3-tetrulosonate  (cytoplasm)
   Genes: WP_004151109.1 or KPNIH14_RS17865

35. Phosphofructokinase, EC 2.7.1.11
   ATP + D-Tagatose 6-phosphate -> ADP + H+ + D-Tagatose 1,6-biphosphate  (cytoplasm)
   Genes: (unknown gene and (WP_002912941.1 or KPNIH14_RS18160 or WP_002917970.1)) or KPNIH14_RS10700 or KPNIH14_RS10850 or WP_002910406.1 or KPNIH14_RS21820 or WP_002895144.1
   MetaNetX MNXR4173

Genes: KPNIH14_RS12780, WP_002901977.1, KPNIH14_RS17075, KPNIH14_RS06515, WP_050562012.1, KPNIH14_RS19950, KPNIH14_RS09440, WP_002916322.1, WP_002912837.1, WP_002914970.1, WP_002914881.1, WP_002913829.1, KPNIH14_RS18275, KPNIH14_RS23425, WP_004148093.1, WP_002886908.1, KPNIH14_RS24905, KPNIH14_RS12495, WP_002885145.1, KPNIH14_RS07505, KPNIH14_RS16335, WP_002901714.1, WP_002886990.1, KPNIH14_RS14365, WP_004151585.1, KPNIH14_RS03560, WP_002901258.1, WP_004151427.1, KPNIH14_RS22900, WP_004151164.1, KPNIH14_RS15185, KPNIH14_RS07795, WP_002904422.1, KPNIH14_RS0127455, WP_004151035.1, WP_004151810.1, WP_004151779.1, KPNIH14_RS08635, WP_004152003.1, WP_004151568.1, KPNIH14_RS19810, KPNIH14_RS24600, WP_002915818.1, KPNIH14_RS25245, WP_002915213.1, KPNIH14_RS17865, WP_004151109.1, KPNIH14_RS19845, KPNIH14_RS26250, KPNIH14_RS18405, KPNIH14_RS07915, KPNIH14_RS12895, KPNIH14_RS01720, KPNIH14_RS18160, WP_002917970.1, WP_002912941.1, KPNIH14_RS21820, WP_002895144.1, KPNIH14_RS07395, WP_002884631.1, KPNIH14_RS12170, KPNIH14_RS21825, WP_002914015.1, KPNIH14_RS21810, KPNIH14_RS19180, KPNIH14_RS14750, KPNIH14_RS15150, KPNIH14_RS07470, KPNIH14_RS03210, KPNIH14_RS10820, WP_002913377.1, KPNIH14_RS17480, KPNIH14_RS07135, WP_002904491.1, KPNIH14_RS15165, KPNIH14_RS14110, KPNIH14_RS13355, KPNIH14_RS25825, KPNIH14_RS25820, WP_004151782.1, KPNIH14_RS14290, KPNIH14_RS10700, KPNIH14_RS10850, WP_002910406.1, KPNIH14_RS19840, WP_002916508.1, KPNIH14_RS21830, KPNIH14_RS09125, KPNIH14_RS10295, WP_004152046.1, KPNIH14_RS07100, KPNIH14_RS22075, WP_002909055.1, KPNIH14_RS14190, KPNIH14_RS14050, WP_002911440.1, KPNIH14_RS21085, WP_002908859.1, KPNIH14_RS03595, KPNIH14_RS07895, WP_002914818.1

Subsystem: Glycolysis/gluconeogenesis